A KEGG organism pathway
Organism: Echinops telfairi (small Madagascar hedgehog) (Eukaryotes > Animals > Mammals > other Eutheria) (part 2 of 14)
Genes are placed on KEGG's reference pathway by orthology. The organism may not use every step.

Reaction sequence 5:
7) (GlcNAc)2 (Man)4 (PP-Dol)1 <=> (GlcNAc)2 (Man)5 (PP-Dol)1. G10526 + GDP-D-mannose <=> G00006 + GDP (R06128, EC 2.4.1.131). Catalysed by alpha-1,2-mannosyltransferase: ALG11.
8) (GlcNAc)2 (Man)5 (PP-Dol)1 <=> (GlcNAc)2 (Man)6 (PP-Dol)1. Dolichyl phosphate D-mannose + G00006 <=> Dolichyl phosphate + G10595 (R06258, EC 2.4.1.258). Catalysed by alpha-1,3-mannosyltransferase: ALG3 (101657869).
9) (GlcNAc)2 (Man)6 (PP-Dol)1 <=> (GlcNAc)2 (Man)7 (PP-Dol)1. Dolichyl phosphate D-mannose + G10595 <=> Dolichyl phosphate + G10596 (R06259, EC 2.4.1.259). Catalysed by alpha-1,2-mannosyltransferase: ALG9 (101642376).
10) (GlcNAc)2 (Man)7 (PP-Dol)1 <=> (GlcNAc)2 (Man)8 (PP-Dol)1. Dolichyl phosphate D-mannose + G10596 <=> Dolichyl phosphate + G10597 (R06260, EC 2.4.1.260). Catalysed by alpha-1,6-mannosyltransferase: ALG12 (101658231).
11) (GlcNAc)2 (Man)8 (PP-Dol)1 <=> (GlcNAc)2 (Man)9 (PP-Dol)1. Dolichyl phosphate D-mannose + G10597 <=> Dolichyl phosphate + G00007 (R06261, EC 2.4.1.261). Catalysed by alpha-1,2-mannosyltransferase: ALG9.
12) From the substrate of step 1: Dolichyl phosphate <=> Dolichyl beta-D-glucosyl phosphate. UDP-glucose + Dolichyl phosphate <=> UDP + Dolichyl beta-D-glucosyl phosphate (R01005, EC 2.4.1.117). Catalysed by dolichyl-phosphate beta-glucosyltransferase: ALG5 (101664364).
13) Dolichyl beta-D-glucosyl phosphate + (GlcNAc)2 (Man)9 (PP-Dol)1 <=> (Glc)1 (GlcNAc)2 (Man)9 (PP-Dol)1. Dolichyl D-glucosyl phosphate + G00007 <=> Dolichyl phosphate + G10598 (R06262, EC 2.4.1.267). Catalysed by alpha-1,3-glucosyltransferase: ALG6 (101650816).
14) (Glc)1 (GlcNAc)2 (Man)9 (PP-Dol)1 <=> (Glc)2 (GlcNAc)2 (Man)9 (PP-Dol)1. Dolichyl D-glucosyl phosphate + G10598 <=> Dolichyl phosphate + G10599 (R06263, EC 2.4.1.265). Catalysed by alpha-1,3-glucosyltransferase: ALG8 (101654112).
15) (Glc)2 (GlcNAc)2 (Man)9 (PP-Dol)1 <=> (Glc)3 (GlcNAc)2 (Man)9 (PP-Dol)1. Dolichyl D-glucosyl phosphate + G10599 <=> Dolichyl phosphate + G00008 (R06264, EC 2.4.1.256). Catalysed by alpha-1,2-glucosyltransferase: ALG10 (101652477).

Reaction sequence 6:
1) beta-D-Glucose 6-phosphate <=> D-Glucono-1,5-lactone 6-phosphate. beta-D-Glucose 6-phosphate + NADP+ <=> D-Glucono-1,5-lactone 6-phosphate + NADPH + H+ (R02736, EC 1.1.1.363, 1.1.1.49). Catalysed by glucose-6-phosphate 1-dehydrogenase: 101645792, G6PD (101648646), 101650765; hexose-6-phosphate dehydrogenase: H6PD (101644358). Alternatively: beta-D-Glucose 6-phosphate + NAD+ <=> D-Glucono-1,5-lactone 6-phosphate + NADH + H+ (R10907, EC 1.1.1.363). Catalysed by glucose-6-phosphate 1-dehydrogenase: 101645792, G6PD, 101650765.
2) D-Glucono-1,5-lactone 6-phosphate <=> 6-Phospho-D-gluconate. D-Glucono-1,5-lactone 6-phosphate + H2O <=> 6-Phospho-D-gluconate (R02035, EC 3.1.1.31). Catalysed by 6-phosphogluconolactonase: PGLS (101638960); hexose-6-phosphate dehydrogenase: H6PD.
3) 6-Phospho-D-gluconate <=> D-Ribulose 5-phosphate. 6-Phospho-D-gluconate + NADP+ <=> D-Ribulose 5-phosphate + CO2 + NADPH + H+ (R01528, EC 1.1.1.44). Catalysed by 6-phosphogluconate dehydrogenase: 101657994. Alternatively: 6-Phospho-D-gluconate + NAD+ <=> D-Ribulose 5-phosphate + CO2 + NADH + H+ (R10221, EC 1.1.1.343). Catalysed by 6-phosphogluconate dehydrogenase: 101657994.
4) D-Ribulose 5-phosphate <=> D-Xylulose 5-phosphate (R01529, EC 5.1.3.1). Catalysed by ribulose-phosphate 3-epimerase: RPE (101650636), 101651713.
5) From the product of step 3: D-Ribulose 5-phosphate <=> D-Ribose 5-phosphate. D-Ribose 5-phosphate <=> D-Ribulose 5-phosphate (R01056, EC 5.3.1.6). Catalysed by ribose 5-phosphate isomerase A: RPIA (101647233).
6) D-Ribose 5-phosphate + D-Xylulose 5-phosphate <=> Sedoheptulose 7-phosphate + D-Glyceraldehyde 3-phosphate. Sedoheptulose 7-phosphate + D-Glyceraldehyde 3-phosphate <=> D-Ribose 5-phosphate + D-Xylulose 5-phosphate (R01641, EC 2.2.1.1). Catalysed by transketolase: TKTL2 (101649198), TKT (101649776), TKTL1 (101662108).
7) Sedoheptulose 7-phosphate + D-Glyceraldehyde 3-phosphate <=> D-Erythrose 4-phosphate + D-Fructose 6-phosphate (R08575, EC 2.2.1.2). Catalysed by transaldolase: TALDO1 (101638041).
8) D-Erythrose 4-phosphate + D-Xylulose 5-phosphate <=> D-Fructose 6-phosphate + D-Glyceraldehyde 3-phosphate. D-Fructose 6-phosphate + D-Glyceraldehyde 3-phosphate <=> D-Erythrose 4-phosphate + D-Xylulose 5-phosphate (R01067, EC 2.2.1.1). Catalysed by transketolase: TKTL2, TKT, TKTL1.
9) D-Fructose 6-phosphate <=> alpha-D-Glucose 6-phosphate. alpha-D-Glucose 6-phosphate <=> D-Fructose 6-phosphate (R13199, EC 5.3.1.9). Catalysed by glucose-6-phosphate isomerase: GPI (101642111), 101642526.
10) alpha-D-Glucose 6-phosphate <=> beta-D-Glucose 6-phosphate (R02739, EC 5.3.1.9). Catalysed by glucose-6-phosphate isomerase: GPI, 101642526.

Reaction sequence 7:
1) alpha-D-Glucose <=> alpha-D-Glucose 6-phosphate. ATP + alpha-D-Glucose <=> ADP + alpha-D-Glucose 6-phosphate (R01786, EC 2.7.1.1, 2.7.1.2). Catalysed by hexokinase: HK2 (101639852), HK3 (101659363), 101659816, HK1 (101660028), 101660130; glucokinase: 101638924. Alternatively: alpha-D-Glucose + ADP <=> alpha-D-Glucose 6-phosphate + AMP (R09085, EC 2.7.1.147). Catalysed by ADP-dependent glucokinase: ADPGK (101655278).
2) alpha-D-Glucose 6-phosphate <=> D-Fructose 6-phosphate. Reaction R13199 (GPI, 101642526), as in step 9 of reaction sequence 6.
3) D-Fructose 6-phosphate <=> D-Fructose 1,6-bisphosphate. ATP + D-Fructose 6-phosphate <=> ADP + D-Fructose 1,6-bisphosphate (R00756, EC 2.7.1.11). Catalysed by 6-phosphofructokinase 1: PFKL (101641467), PFKM (101653492), PFKP (101660140).
4) D-Fructose 1,6-bisphosphate <=> Glycerone phosphate + D-Glyceraldehyde 3-phosphate (R01068, EC 4.1.2.13). Catalysed by fructose-bisphosphate aldolase, class I: ALDOA (101642156), 101646873, ALDOB (101648892), 101651515, ALDOC (101656289).
5) Glycerone phosphate <=> D-Glyceraldehyde 3-phosphate. D-Glyceraldehyde 3-phosphate <=> Glycerone phosphate (R01015, EC 5.3.1.1). Catalysed by triosephosphate isomerase (TIM): TPI1 (101638604).
6) D-Glyceraldehyde 3-phosphate <=> 3-Phospho-D-glyceroyl phosphate. D-Glyceraldehyde 3-phosphate + Orthophosphate + NAD+ <=> 3-Phospho-D-glyceroyl phosphate + NADH + H+ (R01061, EC 1.2.1.12). Catalysed by glyceraldehyde 3-phosphate dehydrogenase (phosphorylating): 101640691, 101644672, 101645056, 101652412, 101652698, 101659821, GAPDH (101659943), 105978642, 105979225, 115871329; glyceraldehyde-3-phosphate dehydrogenase (phosphorylating), spermatogenic: GAPDHS (101655824).
7) 3-Phospho-D-glyceroyl phosphate <=> 3-Phospho-D-glycerate. ATP + 3-Phospho-D-glycerate <=> ADP + 3-Phospho-D-glyceroyl phosphate (R01512, EC 2.7.2.3). Catalysed by phosphoglycerate kinase: PGK2 (101645446), 101646663, PGK1 (101655328), 123522566.
8) 3-Phospho-D-glycerate <=> 2-Phospho-D-glycerate. 2-Phospho-D-glycerate <=> 3-Phospho-D-glycerate (R01518, EC 5.4.2.11). Catalysed by 2,3-bisphosphoglycerate-dependent phosphoglycerate mutase: PGAM2 (101644152), 101650832, PGAM1 (101654266), 101662326; bisphosphoglycerate/phosphoglycerate mutase: BPGM (101648579).
9) 2-Phospho-D-glycerate <=> Phosphoenolpyruvate. 2-Phospho-D-glycerate <=> Phosphoenolpyruvate + H2O (R00658, EC 4.2.1.11). Catalysed by enolase 1/2/3: 101639097, ENO2 (101639427), ENO1 (101646897), 101647802, 101657438, 101663836, ENO3 (101664517), 123521537, 123521673; enolase 4: ENO4 (101650941).
10) Phosphoenolpyruvate <=> Pyruvate. ATP + Pyruvate <=> ADP + Phosphoenolpyruvate (R00200, EC 2.7.1.40). Catalysed by pyruvate kinase: PKM (101656931); pyruvate kinase isozymes R/L: PKLR (101638962).

Reaction sequence 8:
1) Dolichyl phosphate D-mannose + [Protein]-L-serine <=> (Man)1 (Ser/Thr)1. Dolichyl phosphate D-mannose + [Protein]-L-serine <=> Dolichyl phosphate + G13027 (R07620, EC 2.4.1.109). Catalysed by dolichyl-phosphate-mannose-protein mannosyltransferase: POMT2 (101645796), POMT1 (101658190).
2) (Man)1 (Ser/Thr)1 <=> (GlcNAc)1 (Man)1 (Ser/Thr)1. UDP-N-acetyl-D-glucosamine + G13027 <=> UDP + G13087 (R11407, EC 2.4.1.312). Catalysed by protein O-mannose beta-1,4-N-acetylglucosaminyltransferase: POMGNT2 (101654199).
3) (GlcNAc)1 (Man)1 (Ser/Thr)1 <=> O-mannose core M3. G13087 + UDP-N-acetyl-D-galactosamine <=> O-mannose core M3 + UDP (R12292, EC 2.4.1.313). Catalysed by beta-1,3-N-acetylgalactosaminyltransferase 2: B3GALNT2 (101643748).
4) O-mannose core M3 <=> Phospho-core M3. O-mannose core M3 + ATP <=> Phospho-core M3 + ADP (R12293, EC 2.7.1.183). Catalysed by glycoprotein-mannosyl O6-kinase: POMK (101644690).
5) New starting compound: CTP + D-Ribitol 5-phosphate <=> CDP-ribitol. CTP + D-Ribitol 5-phosphate <=> Diphosphate + CDP-ribitol (R02921, EC 2.7.7.40). Catalysed by D-ribitol-5-phosphate cytidylyltransferase: CRPPA (101659829).
6) CDP-ribitol + Phospho-core M3 <=> (GalNAc)1 (GlcNAc)1 (Man)1 (Rib-ol)1 (P)2 (Ser/Thr)1. Phospho-core M3 + CDP-ribitol <=> G13093 + CMP (R12294, EC 2.7.8.-). Catalysed by fukutin: FKTN (101643004).
7) (GalNAc)1 (GlcNAc)1 (Man)1 (Rib-ol)1 (P)2 (Ser/Thr)1 <=> (GalNAc)1 (GlcNAc)1 (Man)1 (Rib-ol)2 (P)3 (Ser/Thr)1. G13093 + CDP-ribitol <=> G13094 + CMP (R12295, EC 2.7.8.-). Catalysed by fukutin-related protein: FKRP (101657129).
8) (GalNAc)1 (GlcNAc)1 (Man)1 (Rib-ol)2 (P)3 (Ser/Thr)1 <=> (GalNAc)1 (GlcNAc)1 (Man)1 (Rib-ol)2 (Xyl)1 (P)3 (Ser/Thr)1. UDP-D-xylose + G13094 <=> UDP + G13095 (R12244, EC 2.4.2.61). Catalysed by alpha-dystroglycan beta1,4-xylosyltransferase: RXYLT1 (101640141).
9) (GalNAc)1 (GlcNAc)1 (Man)1 (Rib-ol)2 (Xyl)1 (P)3 (Ser/Thr)1 <=> (GalNAc)1 (GlcA)1 (GlcNAc)1 (Man)1 (Rib-ol)2 (Xyl)1 (P)3 (Ser/Thr)1. G13095 + UDP-D-glucuronate <=> G13096 + UDP (R12296, EC 2.4.1.-). Catalysed by beta-1,4-glucuronyltransferase 1: B4GAT1 (101644621).
10) (GalNAc)1 (GlcA)1 (GlcNAc)1 (Man)1 (Rib-ol)2 (Xyl)1 (P)3 (Ser/Thr)1 <=> (GalNAc)1 (GlcA)1 (GlcNAc)1 (Man)1 (Rib-ol)2 (Xyl)2 (P)3 (Ser/Thr)1. G13096 + UDP-D-xylose <=> G13097 + UDP (R12297, EC 2.4.2.-). Catalysed by glycosyltransferase-like protein LARGE: LARGE1 (101643583), LARGE2 (101657321).
11) (GalNAc)1 (GlcA)1 (GlcNAc)1 (Man)1 (Rib-ol)2 (Xyl)2 (P)3 (Ser/Thr)1 <=> (GalNAc)1 (GlcA)2 (GlcNAc)1 (Man)1 (Rib-ol)2 (Xyl)2 (P)3 (Ser/Thr)1. G13097 + UDP-D-glucuronate <=> G13098 + UDP (R12298, EC 2.4.1.-). Catalysed by glycosyltransferase-like protein LARGE: LARGE1, LARGE2.

Reaction sequence 9 (genes listed for only part of it):
1) 5-Phospho-alpha-D-ribose 1-diphosphate + L-Glutamine <=> 5-Phosphoribosylamine. 5-Phosphoribosylamine + Diphosphate + L-Glutamate <=> L-Glutamine + 5-Phospho-alpha-D-ribose 1-diphosphate + H2O (R01072, EC 2.4.2.14). Catalysed by amidophosphoribosyltransferase: PPAT (101647743).
2) 5-Phosphoribosylamine <=> 5'-Phosphoribosylglycinamide. ATP + 5-Phosphoribosylamine + Glycine <=> ADP + Orthophosphate + 5'-Phosphoribosylglycinamide (R04144, EC 6.3.4.13). Catalysed by phosphoribosylamine--glycine ligase / phosphoribosylglycinamide formyltransferase / phosphoribosylformylglycinamidine cyclo-ligase: GART (101653802).
3) 5'-Phosphoribosylglycinamide <=> 5'-Phosphoribosyl-N-formylglycinamide. 10-Formyltetrahydrofolate + 5'-Phosphoribosylglycinamide <=> Tetrahydrofolate + 5'-Phosphoribosyl-N-formylglycinamide (R04325, EC 2.1.2.2). Catalysed by phosphoribosylamine--glycine ligase / phosphoribosylglycinamide formyltransferase / phosphoribosylformylglycinamidine cyclo-ligase: GART.
4) 5'-Phosphoribosyl-N-formylglycinamide <=> 2-(Formamido)-N1-(5'-phosphoribosyl)acetamidine. ATP + 5'-Phosphoribosyl-N-formylglycinamide + L-Glutamine + H2O <=> ADP + Orthophosphate + 2-(Formamido)-N1-(5'-phosphoribosyl)acetamidine + L-Glutamate (R04463, EC 6.3.5.3). Catalysed by phosphoribosylformylglycinamidine synthase: PFAS (101662486).
5) 2-(Formamido)-N1-(5'-phosphoribosyl)acetamidine <=> Aminoimidazole ribotide. ATP + 2-(Formamido)-N1-(5'-phosphoribosyl)acetamidine <=> ADP + Orthophosphate + Aminoimidazole ribotide (R04208, EC 6.3.3.1). Catalysed by phosphoribosylamine--glycine ligase / phosphoribosylglycinamide formyltransferase / phosphoribosylformylglycinamidine cyclo-ligase: GART.
6) Aminoimidazole ribotide <=> 5-Carboxyamino-1-(5-phospho-D-ribosyl)imidazole. Reaction R07404. No gene is listed for this step.
7) 5-Carboxyamino-1-(5-phospho-D-ribosyl)imidazole <=> 1-(5-Phospho-D-ribosyl)-5-amino-4-imidazolecarboxylate. Reaction R07405. No gene is listed for this step.
Alternative to steps 6-7: Aminoimidazole ribotide <=> 1-(5-Phospho-D-ribosyl)-5-amino-4-imidazolecarboxylate. 1-(5-Phospho-D-ribosyl)-5-amino-4-imidazolecarboxylate <=> Aminoimidazole ribotide + CO2 (R04209, EC 4.1.1.21). Catalysed by phosphoribosylaminoimidazole carboxylase / phosphoribosylaminoimidazole-succinocarboxamide synthase: 101641703, 101659036.
8) 1-(5-Phospho-D-ribosyl)-5-amino-4-imidazolecarboxylate <=> 1-(5'-Phosphoribosyl)-5-amino-4-(N-succinocarboxamide)-imidazole. ATP + 1-(5-Phospho-D-ribosyl)-5-amino-4-imidazolecarboxylate + L-Aspartate <=> ADP + Orthophosphate + 1-(5'-Phosphoribosyl)-5-amino-4-(N-succinocarboxamide)-imidazole (R04591, EC 6.3.2.6). Catalysed by phosphoribosylaminoimidazole carboxylase / phosphoribosylaminoimidazole-succinocarboxamide synthase: 101641703, 101659036.
9) 1-(5'-Phosphoribosyl)-5-amino-4-(N-succinocarboxamide)-imidazole <=> 1-(5'-Phosphoribosyl)-5-amino-4-imidazolecarboxamide. 1-(5'-Phosphoribosyl)-5-amino-4-(N-succinocarboxamide)-imidazole <=> Fumarate + 1-(5'-Phosphoribosyl)-5-amino-4-imidazolecarboxamide (R04559, EC 4.3.2.2). Catalysed by adenylosuccinate lyase: ADSL (101644647).
10) 1-(5'-Phosphoribosyl)-5-amino-4-imidazolecarboxamide <=> 1-(5'-Phosphoribosyl)-5-formamido-4-imidazolecarboxamide. 10-Formyltetrahydrofolate + 1-(5'-Phosphoribosyl)-5-amino-4-imidazolecarboxamide <=> Tetrahydrofolate + 1-(5'-Phosphoribosyl)-5-formamido-4-imidazolecarboxamide (R04560, EC 2.1.2.3). Catalysed by phosphoribosylaminoimidazolecarboxamide formyltransferase / IMP cyclohydrolase: ATIC (101655021).
11) 1-(5'-Phosphoribosyl)-5-formamido-4-imidazolecarboxamide <=> IMP. IMP + H2O <=> 1-(5'-Phosphoribosyl)-5-formamido-4-imidazolecarboxamide (R01127, EC 3.5.4.10). Catalysed by phosphoribosylaminoimidazolecarboxamide formyltransferase / IMP cyclohydrolase: ATIC.

Reaction sequence 10:
1) L-Lysine <=> N6-(L-1,3-Dicarboxypropyl)-L-lysine. N6-(L-1,3-Dicarboxypropyl)-L-lysine + NADP+ + H2O <=> L-Lysine + 2-Oxoglutarate + NADPH + H+ (R00716, EC 1.5.1.8). Catalysed by alpha-aminoadipic semialdehyde synthase: AASS (101659941).
2) N6-(L-1,3-Dicarboxypropyl)-L-lysine <=> L-2-Aminoadipate 6-semialdehyde. N6-(L-1,3-Dicarboxypropyl)-L-lysine + NAD+ + H2O <=> L-Glutamate + L-2-Aminoadipate 6-semialdehyde + NADH + H+ (R02313, EC 1.5.1.9). Catalysed by alpha-aminoadipic semialdehyde synthase: AASS.
3) L-2-Aminoadipate 6-semialdehyde <=> L-2-Aminoadipate. L-2-Aminoadipate 6-semialdehyde + NAD+ + H2O <=> L-2-Aminoadipate + NADH + H+ (R03102, EC 1.2.1.31). Catalysed by aldehyde dehydrogenase family 7 member A1: ALDH7A1 (101650276). Alternatively: L-2-Aminoadipate 6-semialdehyde + NADP+ + H2O <=> L-2-Aminoadipate + NADPH + H+ (R03103, EC 1.2.1.31). Catalysed by aldehyde dehydrogenase family 7 member A1: ALDH7A1.
4) L-2-Aminoadipate <=> 2-Oxoadipate. L-2-Aminoadipate + 2-Oxoglutarate <=> 2-Oxoadipate + L-Glutamate (R01939, EC 2.6.1.39). Catalysed by kynurenine/2-aminoadipate aminotransferase: AADAT (101646612).
5) 2-Oxoadipate + Enzyme N6-(lipoyl)lysine => [Dihydrolipoyllysine-residue succinyltransferase] S-glutaryldihydrolipoyllysine. 2-Oxoadipate + Enzyme N6-(lipoyl)lysine <=> [Dihydrolipoyllysine-residue succinyltransferase] S-glutaryldihydrolipoyllysine + CO2 (R01940, EC 1.2.4.-). Catalysed by 2-oxoadipate dehydrogenase E1 component: DHTKD1 (101656724). Alternatively: 2-Oxoadipate + Thiamin diphosphate <=> 4-Carboxy-1-hydroxybutyryl-ThPP + CO2 (R13166, EC 1.2.4.-). Catalysed by 2-oxoadipate dehydrogenase E1 component: DHTKD1. Then: 4-Carboxy-1-hydroxybutyryl-ThPP + Enzyme N6-(lipoyl)lysine <=> [Dihydrolipoyllysine-residue succinyltransferase] S-glutaryldihydrolipoyllysine + Thiamin diphosphate (R13167, EC 1.2.4.-). Catalysed by 2-oxoadipate dehydrogenase E1 component: DHTKD1.
6) [Dihydrolipoyllysine-residue succinyltransferase] S-glutaryldihydrolipoyllysine => Glutaryl-CoA. Glutaryl-CoA + Enzyme N6-(dihydrolipoyl)lysine <=> CoA + [Dihydrolipoyllysine-residue succinyltransferase] S-glutaryldihydrolipoyllysine (R02571, EC 2.3.1.61). Catalysed by 2-oxoglutarate dehydrogenase E2 component (dihydrolipoamide succinyltransferase): DLST (101640012), 101649035.
Alternative to steps 5-6: 2-Oxoadipate <=> Glutaryl-CoA. 2-Oxoadipate + CoA + NAD+ <=> Glutaryl-CoA + CO2 + NADH + H+ (R01933, EC 1.2.1.-). Catalysed by dihydrolipoyl dehydrogenase: DLD (101646982); 2-oxoglutarate dehydrogenase E2 component (dihydrolipoamide succinyltransferase): DLST, 101649035; 2-oxoadipate dehydrogenase E1 component: DHTKD1.
7) New starting compound: Enzyme N6-(dihydrolipoyl)lysine <=> Enzyme N6-(lipoyl)lysine. Enzyme N6-(dihydrolipoyl)lysine + NAD+ <=> Enzyme N6-(lipoyl)lysine + NADH + H+ (R07618, EC 1.8.1.4). Catalysed by dihydrolipoyl dehydrogenase: DLD.
8) From the product of step 6: Glutaryl-CoA <=> Crotonoyl-CoA. Glutaryl-CoA + Electron-transferring flavoprotein <=> Crotonoyl-CoA + Reduced electron-transferring flavoprotein + CO2 (R02488, EC 1.3.8.6). Catalysed by glutaryl-CoA dehydrogenase: GCDH (101652151).
9) Crotonoyl-CoA <=> (S)-3-Hydroxybutanoyl-CoA. Reaction R03026 (ECHS1, EHHADH, HADHA), as in step 26 of reaction sequence 2.
10) (S)-3-Hydroxybutanoyl-CoA <=> Acetoacetyl-CoA. Reaction R01975 (HADH, EHHADH), as in step 27 of reaction sequence 2.

Reaction sequence 11 (genes listed for only part of it):
1) L-Methionine <=> S-Adenosyl-L-methionine. Orthophosphate + Diphosphate + S-Adenosyl-L-methionine <=> ATP + L-Methionine + H2O (R00177, EC 2.5.1.6). Catalysed by S-adenosylmethionine synthetase: 101639927, 101650052, MAT1A (101650586), MAT2B (101655070), 101656015, 101656320, 101656637, 101660439.
2) S-Adenosyl-L-methionine <=> S-Adenosylmethioninamine. S-Adenosyl-L-methionine + H+ <=> S-Adenosylmethioninamine + CO2 (R00178, EC 4.1.1.50). Catalysed by S-adenosylmethionine decarboxylase: 101651957, AMD1 (123522216).
3) S-Adenosylmethioninamine <=> 5'-Methylthioadenosine. S-Adenosylmethioninamine + Putrescine <=> 5'-Methylthioadenosine + Spermidine (R01920, EC 2.5.1.16). Catalysed by spermidine synthase: SRM (101640589), 101647712.
4) 5'-Methylthioadenosine <=> 5-Methylthio-D-ribose. Reaction R01401. No gene is listed for this step.
5) 5-Methylthio-D-ribose <=> S-Methyl-5-thio-D-ribose 1-phosphate. Reaction R04143. No gene is listed for this step.
Alternative to steps 4-5: 5'-Methylthioadenosine <=> S-Methyl-5-thio-D-ribose 1-phosphate. 5'-Methylthioadenosine + Orthophosphate <=> Adenine + S-Methyl-5-thio-D-ribose 1-phosphate (R01402, EC 2.4.2.28). Catalysed by 5'-methylthioadenosine phosphorylase: MTAP (101651781), 101657741; purine-nucleoside/S-methyl-5'-thioadenosine phosphorylase / adenosine deaminase: LACC1 (101660379).
6) S-Methyl-5-thio-D-ribose 1-phosphate <=> S-Methyl-5-thio-D-ribulose 1-phosphate (R04420, EC 5.3.1.23). Catalysed by methylthioribose-1-phosphate isomerase: MRI1 (101648118).
7) S-Methyl-5-thio-D-ribulose 1-phosphate <=> 2,3-Diketo-5-methylthiopentyl-1-phosphate. S-Methyl-5-thio-D-ribulose 1-phosphate <=> 2,3-Diketo-5-methylthiopentyl-1-phosphate + H2O (R07392, EC 4.2.1.109). Catalysed by methylthioribulose-1-phosphate dehydratase: APIP (101654738).
8) 2,3-Diketo-5-methylthiopentyl-1-phosphate <=> 2-Hydroxy-3-keto-5-methylthiopentenyl-1-phosphate. Reaction R07393. No gene is listed for this step.
9) 2-Hydroxy-3-keto-5-methylthiopentenyl-1-phosphate <=> 1,2-Dihydroxy-5-(methylthio)pent-1-en-3-one. Reaction R07394. No gene is listed for this step.
Alternative to steps 8-9: 2,3-Diketo-5-methylthiopentyl-1-phosphate <=> 1,2-Dihydroxy-5-(methylthio)pent-1-en-3-one. 2,3-Diketo-5-methylthiopentyl-1-phosphate + H2O <=> 1,2-Dihydroxy-5-(methylthio)pent-1-en-3-one + Orthophosphate (R07395, EC 3.1.3.77). Catalysed by enolase-phosphatase E1: ENOPH1 (101649390).
10) 1,2-Dihydroxy-5-(methylthio)pent-1-en-3-one <=> 4-Methylthio-2-oxobutanoic acid. 1,2-Dihydroxy-5-(methylthio)pent-1-en-3-one + Oxygen <=> 4-Methylthio-2-oxobutanoic acid + Formate (R07364, EC 1.13.11.54). Catalysed by 1,2-dihydroxy-3-keto-5-methylthiopentene dioxygenase: 101639374, ADI1 (101652221), 101663419.
11) 4-Methylthio-2-oxobutanoic acid <=> L-Methionine. 4-Methylthio-2-oxobutanoic acid + L-Glutamate <=> L-Methionine + 2-Oxoglutarate (R07396, EC 2.6.1.5). Catalysed by tyrosine aminotransferase: TAT (101649398).

Reaction sequence 12:
1) L-Leucine <=> 4-Methyl-2-oxopentanoate. L-Leucine + 2-Oxoglutarate <=> 4-Methyl-2-oxopentanoate + L-Glutamate (R01090, EC 2.6.1.42). Catalysed by branched-chain amino acid aminotransferase: BCAT2 (101649521), BCAT1 (101663483).
2) 4-Methyl-2-oxopentanoate + Enzyme N6-(lipoyl)lysine => [Dihydrolipoyllysine-residue (2-methylpropanoyl)transferase] S-(3-methylbutanoyl)dihydrolipoyllysine. 4-Methyl-2-oxopentanoate + Thiamin diphosphate <=> 3-Methyl-1-hydroxybutyl-ThPP + CO2 (R07601, EC 1.2.4.4). Catalysed by 2-oxoisovalerate dehydrogenase E1 component subunit alpha: BCKDHA (101651082); 2-oxoisovalerate dehydrogenase E1 component subunit beta: 101663554. Then: 3-Methyl-1-hydroxybutyl-ThPP + Enzyme N6-(lipoyl)lysine <=> [Dihydrolipoyllysine-residue (2-methylpropanoyl)transferase] S-(3-methylbutanoyl)dihydrolipoyllysine + Thiamin diphosphate (R07602, EC 1.2.4.4). Catalysed by 2-oxoisovalerate dehydrogenase E1 component subunit alpha: BCKDHA; 2-oxoisovalerate dehydrogenase E1 component subunit beta: 101663554.
3) [Dihydrolipoyllysine-residue (2-methylpropanoyl)transferase] S-(3-methylbutanoyl)dihydrolipoyllysine <=> 3-Methylbutanoyl-CoA + Enzyme N6-(dihydrolipoyl)lysine. 3-Methylbutanoyl-CoA + Enzyme N6-(dihydrolipoyl)lysine <=> CoA + [Dihydrolipoyllysine-residue (2-methylpropanoyl)transferase] S-(3-methylbutanoyl)dihydrolipoyllysine (R04097, EC 2.3.1.168). Catalysed by 2-oxoisovalerate dehydrogenase E2 component (dihydrolipoyl transacylase): 105979750.
4) Enzyme N6-(dihydrolipoyl)lysine <=> Enzyme N6-(lipoyl)lysine. Reaction R07618 (DLD), as in step 7 of reaction sequence 10.
5) From the product of step 3: 3-Methylbutanoyl-CoA <=> 3-Methylcrotonyl-CoA. 3-Methylbutanoyl-CoA + FAD <=> 3-Methylcrotonyl-CoA + FADH2 (R04095, EC 1.3.8.4, 1.3.8.7). Catalysed by acyl-CoA dehydrogenase: ACADM; isovaleryl-CoA dehydrogenase: 101648269, IVD (101659554).
6) 3-Methylcrotonyl-CoA <=> 3-Methylglutaconyl-CoA. ATP + 3-Methylcrotonyl-CoA + HCO3- <=> ADP + Orthophosphate + 3-Methylglutaconyl-CoA (R04138, EC 6.4.1.4). Catalysed by 3-methylcrotonyl-CoA carboxylase alpha subunit: MCCC1 (101662355); 3-methylcrotonyl-CoA carboxylase beta subunit: MCCC2 (101652286).
7) 3-Methylglutaconyl-CoA <=> (S)-3-Hydroxy-3-methylglutaryl-CoA. (S)-3-Hydroxy-3-methylglutaryl-CoA <=> 3-Methylglutaconyl-CoA + H2O (R02085, EC 4.2.1.18). Catalysed by methylglutaconyl-CoA hydratase: AUH (101654137).
8) (S)-3-Hydroxy-3-methylglutaryl-CoA <=> Acetoacetate. (S)-3-Hydroxy-3-methylglutaryl-CoA <=> Acetyl-CoA + Acetoacetate (R01360, EC 4.1.3.4). Catalysed by hydroxymethylglutaryl-CoA lyase: HMGCLL1 (101638513), HMGCL (101641836).

Reaction sequence 13:
1) Oxaloacetate <=> Phosphoenolpyruvate. GTP + Oxaloacetate <=> GDP + Phosphoenolpyruvate + CO2 (R00431, EC 4.1.1.32). Catalysed by phosphoenolpyruvate carboxykinase (GTP): PCK2 (101640119), PCK1 (101652483). Alternatively: ITP + Oxaloacetate <=> IDP + Phosphoenolpyruvate + CO2 (R00726, EC 4.1.1.32). Catalysed by phosphoenolpyruvate carboxykinase (GTP): PCK2, PCK1.
2) Phosphoenolpyruvate <=> 2-Phospho-D-glycerate. Reaction R00658 (101639097, ENO2, ENO1, 101647802, 101657438, 101663836, ENO3, 123521537, 123521673, ENO4), as in step 9 of reaction sequence 7.
3) 2-Phospho-D-glycerate <=> 3-Phospho-D-glycerate. Reaction R01518 (PGAM2, 101650832, PGAM1, 101662326, BPGM), as in step 8 of reaction sequence 7.
4) 3-Phospho-D-glycerate <=> 3-Phospho-D-glyceroyl phosphate. Reaction R01512 (PGK2, 101646663, PGK1, 123522566), as in step 7 of reaction sequence 7.
5) 3-Phospho-D-glyceroyl phosphate <=> D-Glyceraldehyde 3-phosphate. Reaction R01061 (101640691, 101644672, 101645056, 101652412, 101652698, 101659821, GAPDH, 105978642, 105979225, 115871329, GAPDHS), as in step 6 of reaction sequence 7.
6) D-Glyceraldehyde 3-phosphate <=> Glycerone phosphate. Reaction R01015 (TPI1), as in step 5 of reaction sequence 7.
7) Glycerone phosphate + D-Glyceraldehyde 3-phosphate <=> D-Fructose 1,6-bisphosphate. Reaction R01068 (ALDOA, 101646873, ALDOB, 101651515, ALDOC), as in step 4 of reaction sequence 7.
8) D-Fructose 1,6-bisphosphate <=> D-Fructose 6-phosphate. D-Fructose 1,6-bisphosphate + H2O <=> D-Fructose 6-phosphate + Orthophosphate (R00762, EC 3.1.3.11). Catalysed by fructose-1,6-bisphosphatase I: 101648213, FBP1 (101663147).

Reaction sequence 14:
1) UDP-glucose <=> UDP-glucuronate. UDP-glucose + H2O + 2 NAD+ <=> UDP-glucuronate + 2 NADH + 2 H+ (R00286, EC 1.1.1.22). Catalysed by UDPglucose 6-dehydrogenase: UGDH (101652702).
2) UDP-glucuronate <=> beta-D-Glucuronoside. UDP-glucuronate + ROH <=> UDP + beta-D-Glucuronoside (R01383, EC 2.4.1.17). Catalysed by glucuronosyltransferase: 101638897, 101656163, 101656782, 101658648, UGT1A6 (101659915), 101660444.
3) beta-D-Glucuronoside <=> D-Glucuronate. H2O + beta-D-Glucuronoside <=> D-Glucuronate + Alcohol (R01478, EC 3.2.1.31). Catalysed by beta-glucuronidase: GUSB (101652719); klotho: KL (101642318).
4) D-Glucuronate <=> L-Gulonate. L-Gulonate + NADP+ <=> D-Glucuronate + NADPH + H+ (R01481, EC 1.1.1.2). Catalysed by alcohol dehydrogenase (NADP+): AKR1A1 (101659698).
5) L-Gulonate <=> 3-Dehydro-L-gulonate. L-Gulonate + NAD+ <=> 3-Dehydro-L-gulonate + NADH + H+ (R02640, EC 1.1.1.45). Catalysed by L-gulonate 3-dehydrogenase: CRYL1 (101654146).
6) 3-Dehydro-L-gulonate <=> L-Xylulose. 3-Dehydro-L-gulonate <=> L-Xylulose + CO2 (R01905, EC 4.1.1.34). Catalysed by dehydro-L-gulonate decarboxylase: BKGD (101662679).
7) L-Xylulose <=> Xylitol. Xylitol + NADP+ <=> L-Xylulose + NADPH + H+ (R01904, EC 1.1.1.10). Catalysed by L-xylulose reductase: DCXR (101660074).
8) Xylitol <=> D-Xylulose. Xylitol + NAD+ <=> D-Xylulose + NADH + H+ (R01896, EC 1.1.1.14). Catalysed by L-iditol 2-dehydrogenase: SORD (101653686).
9) D-Xylulose <=> D-Xylulose 5-phosphate. ATP + D-Xylulose <=> ADP + D-Xylulose 5-phosphate (R01639, EC 2.7.1.17). Catalysed by xylulokinase: XYLB (101651683).

Reaction sequence 15:
1) (GlcNAc)3 (Man)5 (Asn)1 <=> (GlcNAc)3 (Man)3 (Asn)1. G00013 + 2 H2O <=> G00014 + 2 alpha-D-Mannose (R05984, EC 3.2.1.114). Catalysed by alpha-mannosidase II: MAN2A2 (101652531), MAN2A1 (101658351).
2) (GlcNAc)3 (Man)3 (Asn)1 <=> (GlcNAc)4 (Man)3 (Asn)1. UDP-N-acetyl-D-glucosamine + G00014 <=> UDP + G00015 (R05985, EC 2.4.1.143). Catalysed by alpha-1,6-mannosyl-glycoprotein beta-1,2-N-acetylglucosaminyltransferase: MGAT2 (101642624).
3) (GlcNAc)4 (Man)3 (Asn)1 <=> (GlcNAc)5 (Man)3 (Asn)1. UDP-N-acetyl-D-glucosamine + G00015 <=> UDP + G00019 (R05986, EC 2.4.1.144). Catalysed by beta-1,4-mannosyl-glycoprotein beta-1,4-N-acetylglucosaminyltransferase: MGAT3 (101650001).
4) From the product of step 2: (GlcNAc)4 (Man)3 (Asn)1 <=> (GlcNAc)5 (Man)3 (Asn)1. UDP-N-acetyl-D-glucosamine + G00015 <=> UDP + G00020 (R05987, EC 2.4.1.145). Catalysed by alpha-1,3-mannosylglycoprotein beta-1,4-N-acetylglucosaminyltransferase A/B: MGAT4A (101640051), MGAT4B (101656314), MGAT4D (101660808).
5) (GlcNAc)5 (Man)3 (Asn)1 <=> (GlcNAc)6 (Man)3 (Asn)1. UDP-N-acetyl-D-glucosamine + G00020 <=> UDP + G00021 (R05991, EC 2.4.1.155). Catalysed by alpha-1,3(6)-mannosylglycoprotein beta-1,6-N-acetyl-glucosaminyltransferase: MGAT5 (101644386); mannosyl alpha-1,6-glycoprotein beta-1,6-N-acetyl-glucosaminyltransferase, isozyme B: MGAT5B (101651182).
6) (GlcNAc)6 (Man)3 (Asn)1 <=> (GlcNAc)7 (Man)3 (Asn)1. UDP-N-acetyl-D-glucosamine + G00021 <=> UDP + G00022 (R05992, EC 2.4.1.201). Catalysed by alpha-1,3-mannosylglycoprotein beta-1,4-N-acetylglucosaminyltransferase C: MGAT4C (101641178).
7) From the product of step 2: (GlcNAc)4 (Man)3 (Asn)1 <=> Core fucose. GDP-L-fucose + G00015 <=> GDP + Core fucose (R05988, EC 2.4.1.68). Catalysed by glycoprotein 6-alpha-L-fucosyltransferase: 101638800, FUT8 (101647995).
8) Core fucose <=> (Gal)2 (GlcNAc)4 (LFuc)1 (Man)3 (Asn)1. 2 UDP-D-galactose + Core fucose <=> 2 UDP + G00017 (R05989, EC 2.4.1.38). Catalysed by beta-1,4-galactosyltransferase 1: B4GALT1 (101642283); beta-1,4-galactosyltransferase 2: B4GALT2 (101639923); beta-1,4-galactosyltransferase 3: B4GALT3 (101657678).

Name of this pathway: Metabolic pathways - Echinops telfairi (small Madagascar hedgehog)
KEGG pathway etf01100
